A KEGG organism pathway
Organism: Alteromonas mediterranea U4 (Prokaryotes > Bacteria > other Gammaproteobacteria > Alteromonas)
Projected from a reference pathway through KEGG orthologs, so not all of it need apply to this organism.

Reaction sequence 1
1. D-Glucose 1-phosphate => dTDP-glucose. dTTP + D-Glucose 1-phosphate <=> Diphosphate + dTDP-glucose (R02328, EC 2.7.7.24). Catalysed by glucose-1-phosphate thymidylyltransferase: I607_16680.
2. dTDP-glucose => dTDP-4-oxo-6-deoxy-D-glucose. dTDP-glucose <=> dTDP-4-oxo-6-deoxy-D-glucose + H2O (R06513, EC 4.2.1.46). Catalysed by dTDP-glucose 4,6-dehydratase: I607_16665.
3. dTDP-4-oxo-6-deoxy-D-glucose <=> dTDP-4-dehydro-beta-L-rhamnose (R06514, EC 5.1.3.13). Catalysed by dTDP-4-dehydrorhamnose 3,5-epimerase: I607_16675.
4. dTDP-4-dehydro-beta-L-rhamnose => dTDP-L-rhamnose. dTDP-L-rhamnose + NADP+ <=> dTDP-4-dehydro-beta-L-rhamnose + NADPH + H+ (R02777, EC 1.1.1.133). Catalysed by dTDP-4-dehydrorhamnose reductase: I607_16670.

Further reactions
  D-Glucose 1-phosphate <=> D-Glucose 6-phosphate (R08639, EC 5.4.2.2). Catalysed by phosphoglucomutase: I607_07045.
  1D-myo-Inositol 3-phosphate => myo-Inositol. 1D-myo-Inositol 3-phosphate + H2O <=> myo-Inositol + Orthophosphate (R01187, EC 3.1.3.25). Catalysed by myo-inositol-1(or 4)-monophosphatase: I607_13065.
  D-Glucose => D-Glucose 6-phosphate. ATP + D-Glucose <=> ADP + D-Glucose 6-phosphate (R00299, EC 2.7.1.2). Catalysed by glucokinase: I607_11475.

Name of this pathway: Streptomycin biosynthesis - Alteromonas mediterranea U4
KEGG pathway amal00521
Class: Metabolism > Biosynthesis of other secondary metabolites

Streptomycin is an aminocyclitol-aminoglycoside antibiotic produced by Streptomyces griseus. Streptomycin consists of aminocyclitol (streptidine), 6-deoxyhexose (streptose), and N-methyl-L-glucosamine moieties, which are formed by independent biosynthetic pathways. All of the moieties are derived from D-glucose. The streptidine moiety is synthesized via myo-inositol, which is then oxidized at C-1 and transaminated to give scyllo-inosamine. After phosphorylation, the compound is transamidinated by arginine. The same procedure is repeated at the C-3 position. The streptose moiety is made from D-glucose via a dTDP-glucose pathway. The exact biosynthetic route for the N-methyl-L-glucosamine moiety is unknown, though the biosynthetic gene cluster have been proposed.

Modules complete in this genome
  dTDP-L-Rha biosynthesis, Glc-1P => dTDP-L-Rha (M00793)
